Carbohydrate Metabolism in an organism or community that the file does not name
Subsystem of SRR9222152.asm1 (Gibbons-Lab/2021_microbiome_course_data), a genome-scale metabolic model of an organism or community that the file does not name. It holds 8 reactions and 4 genes.
The model file names no subsystems; reactions are grouped by the subsystem or pathway that their identifiers have in BiGG, VMH, KEGG or MetaCyc, so a group may be only a fragment of its pathway.

- Acetate + ATP => Acetyl adenylate + Diphosphate in the cytosol. Acetate CoA ligase AMP-forming, encoded by k141_1319_204.
- Acetyl adenylate + CoA <=> Acetyl-CoA + AMP in the cytosol. Acetyl adenylate CoA ligase AMP-forming, encoded by k141_1319_204.
- D-Glucose <=> Beta-D-Glucose in the cytosol. Alpha-D-Glucose 1-epimerase, no gene assigned.
- ATP + Beta-D-Glucose => ADP + Beta D glucose 6 phosphate + H+ in the cytosol. ATP D-glucose 6-phosphotransferase, encoded by k141_254_41.
- ATP + D-Gluconate => 6-Phospho-D-gluconate + ADP + H+ in the cytosol. Gluconokinase, no gene assigned.
- Alpha D-glucose <=> D-Glucose in the cytosol. Aldose 1-epimerase (EC 5.1.3.3), encoded by k141_103_11. MetaNetX MNXR137960.
- ATP + D-Glucose => ADP + D-Glucose 6-phosphate + H+ in the cytosol. Hexokinase (D-glucose:ATP), encoded by k141_254_41.
- ATP + D-Ribose => ADP + Alpha-D-Ribose 5-phosphate + H+ in the cytosol. Ribokinase reversible, encoded by k141_103_19.